# beta-Alanine metabolism - Acidovorax sp. KKS102
KEGG pathway ack00410
Organism: Acidovorax sp. KKS102 (Prokaryotes > Bacteria > Betaproteobacteria > Acidovorax)
The steps and any description are KEGG's general ones. This genome's genes are matched to them by orthology.
Class: Metabolism > Metabolism of other amino acids

## Pyrimidine degradation, uracil => beta-alanine, thymine => 3-aminoisobutanoate (module M00046, complete in this genome)
1) Uracil <=> 5,6-Dihydrouracil. 5,6-Dihydrouracil + NAD+ <=> Uracil + NADH + H+ (R00977, EC 1.3.1.1). Catalysed by dihydropyrimidine dehydrogenase (NAD+) subunit PreT: gltD (C380_04140); dihydropyrimidine dehydrogenase (NAD+) subunit PreA: C380_04145.
2) 5,6-Dihydrouracil <=> 3-Ureidopropionate. 5,6-Dihydrouracil + H2O <=> 3-Ureidopropionate (R02269, EC 3.5.2.2). Catalysed by dihydropyrimidinase: C380_04155.
3) 3-Ureidopropionate <=> beta-Alanine. 3-Ureidopropionate + H2O <=> beta-Alanine + CO2 + Ammonia (R00905, EC 3.5.1.6). Catalysed by beta-ureidopropionase / N-carbamoyl-L-amino-acid hydrolase: C380_04160, C380_05370.
4) New starting compound: Thymine => (R)-5,6-Dihydrothymine. (R)-5,6-Dihydrothymine + NAD+ <=> Thymine + NADH + H+ (R11026, EC 1.3.1.1). Catalysed by dihydropyrimidine dehydrogenase (NAD+) subunit PreT: gltD; dihydropyrimidine dehydrogenase (NAD+) subunit PreA: C380_04145.
5) (R)-5,6-Dihydrothymine => (R)-3-Ureidoisobutyrate. (R)-5,6-Dihydrothymine + H2O <=> (R)-3-Ureidoisobutyrate (R03055, EC 3.5.2.2). Catalysed by dihydropyrimidinase: C380_04155.
6) (R)-3-Ureidoisobutyrate => (R)-3-Amino-2-methylpropanoate. (R)-3-Ureidoisobutyrate + H2O <=> (R)-3-Amino-2-methylpropanoate + CO2 + Ammonia (R04666, EC 3.5.1.6). Catalysed by beta-ureidopropionase / N-carbamoyl-L-amino-acid hydrolase: C380_04160, C380_05370.

## Further reactions
- Propanoyl-CoA <=> Propenoyl-CoA. Electron-transferring flavoprotein + Propanoyl-CoA <=> Reduced electron-transferring flavoprotein + Propenoyl-CoA (R04432, EC 1.3.8.1). Catalysed by butyryl-CoA dehydrogenase: C380_20645.
- Propenoyl-CoA <=> 3-Hydroxypropionyl-CoA. 3-Hydroxypropionyl-CoA <=> Propenoyl-CoA + H2O (R03045, EC 4.2.1.17). Catalysed by enoyl-CoA hydratase: C380_19765; 3-hydroxyacyl-CoA dehydrogenase / enoyl-CoA hydratase / 3-hydroxybutyryl-CoA epimerase: C380_03360.
- 3-Oxopropanoate => Acetyl-CoA. 3-Oxopropanoate + CoA + NAD+ <=> Acetyl-CoA + CO2 + NADH + H+ (R00705, EC 1.2.1.18, 1.2.1.27). Catalysed by malonate-semialdehyde dehydrogenase (acetylating) / methylmalonate-semialdehyde dehydrogenase: C380_23645, C380_12565.
- 3-Oxopropanoate => Acetyl-CoA. 3-Oxopropanoate + CoA + NADP+ <=> Acetyl-CoA + CO2 + NADPH + H+ (R00706, EC 1.2.1.18). Catalysed by malonate-semialdehyde dehydrogenase (acetylating) / methylmalonate-semialdehyde dehydrogenase: C380_23645, C380_12565.
- 3-Oxopropanoate <=> beta-Alanine. L-Alanine + 3-Oxopropanoate <=> Pyruvate + beta-Alanine (R00907, EC 2.6.1.18). Catalysed by beta-alanine--pyruvate transaminase: C380_23635.
- beta-Alanine => Pantothenate. ATP + (R)-Pantoate + beta-Alanine <=> AMP + Diphosphate + Pantothenate (R02473, EC 6.3.2.1). Catalysed by pantoate--beta-alanine ligase: C380_19025.
- L-Aspartate => beta-Alanine. L-Aspartate <=> beta-Alanine + CO2 (R00489, EC 4.1.1.11). Catalysed by aspartate 1-decarboxylase: C380_18965.
- Malonyl-CoA => Acetyl-CoA. Malonyl-CoA <=> Acetyl-CoA + CO2 (R00233, EC 4.1.1.9). Catalysed by malonyl-CoA decarboxylase: C380_15610.
- 3-Aminopropanal => beta-Alanine. 3-Aminopropanal + NAD+ + H2O <=> beta-Alanine + NADH + H+ (R00904, EC 1.2.1.3). Catalysed by aldehyde dehydrogenase (NAD+): C380_09465.
- 4-Aminobutyraldehyde => 4-Aminobutanoate. 4-Aminobutyraldehyde + NAD+ + H2O <=> 4-Aminobutanoate + NADH + H+ (R02549, EC 1.2.1.3). Catalysed by aldehyde dehydrogenase (NAD+): C380_09465.

## Modules complete in this genome
- Pyrimidine degradation, uracil => beta-alanine, thymine => 3-aminoisobutanoate (M00046)
